A KEGG organism pathway
Organism: Prevotella veroralis (Prokaryotes > Bacteria > Bacteroidota > Prevotella) (part 1 of 4)
Genes are placed on KEGG's reference pathway by orthology. The organism may not use every step.

Reaction sequence 1:
Step 1: Acetyl-[acyl-carrier protein] + Malonyl-[acyl-carrier protein] <=> Acetoacetyl-[acp]. Acetyl-[acyl-carrier protein] + Malonyl-[acyl-carrier protein] <=> Acetoacetyl-[acp] + CO2 + Acyl-carrier protein (R04355, EC 2.3.1.179). Catalysed by 3-oxoacyl-[acyl-carrier-protein] synthase II: fabF (J5A55_00015).
Step 2: Acetoacetyl-[acp] <=> (3R)-3-Hydroxybutanoyl-[acyl-carrier protein]. (3R)-3-Hydroxybutanoyl-[acyl-carrier protein] + NADP+ <=> Acetoacetyl-[acp] + NADPH + H+ (R04533, EC 1.1.1.100). Catalysed by 3-oxoacyl-[acyl-carrier protein] reductase: fabG (J5A55_11800).
Step 3: (3R)-3-Hydroxybutanoyl-[acyl-carrier protein] <=> But-2-enoyl-[acyl-carrier protein]. (3R)-3-Hydroxybutanoyl-[acyl-carrier protein] <=> But-2-enoyl-[acyl-carrier protein] + H2O (R04428, EC 4.2.1.59). Catalysed by UDP-3-O-[3-hydroxymyristoyl] N-acetylglucosamine deacetylase / 3-hydroxyacyl-[acyl-carrier-protein] dehydratase: J5A55_08910.
Step 4: But-2-enoyl-[acyl-carrier protein] <=> Butyryl-[acp]. Butyryl-[acp] + NAD+ <=> But-2-enoyl-[acyl-carrier protein] + NADH + H+ (R04429, EC 1.3.1.9). Catalysed by enoyl-[acyl-carrier protein] reductase I: J5A55_00510. Alternatively: Butyryl-[acp] + NADP+ <=> But-2-enoyl-[acyl-carrier protein] + NADPH + H+ (R04430, EC 1.3.1.10). Catalysed by enoyl-[acyl-carrier protein] reductase I: J5A55_00510.
Step 5: Butyryl-[acp] + Malonyl-[acyl-carrier protein] <=> 3-Oxohexanoyl-[acp]. Butyryl-[acp] + Malonyl-[acyl-carrier protein] <=> 3-Oxohexanoyl-[acp] + CO2 + Acyl-carrier protein (R04952, EC 2.3.1.179). Catalysed by 3-oxoacyl-[acyl-carrier-protein] synthase II: fabF.
Step 6: 3-Oxohexanoyl-[acp] <=> (3R)-3-Hydroxyhexanoyl-[acyl-carrier protein]. (3R)-3-Hydroxyhexanoyl-[acyl-carrier protein] + NADP+ <=> 3-Oxohexanoyl-[acp] + NADPH + H+ (R04953, EC 1.1.1.100). Catalysed by 3-oxoacyl-[acyl-carrier protein] reductase: fabG.
Step 7: (3R)-3-Hydroxyhexanoyl-[acyl-carrier protein] <=> trans-Hex-2-enoyl-[acp]. (3R)-3-Hydroxyhexanoyl-[acyl-carrier protein] <=> trans-Hex-2-enoyl-[acp] + H2O (R04954, EC 4.2.1.59). Catalysed by UDP-3-O-[3-hydroxymyristoyl] N-acetylglucosamine deacetylase / 3-hydroxyacyl-[acyl-carrier-protein] dehydratase: J5A55_08910.
Step 8: trans-Hex-2-enoyl-[acp] <=> Hexanoyl-[acp]. Hexanoyl-[acp] + NAD+ <=> trans-Hex-2-enoyl-[acp] + NADH + H+ (R04955, EC 1.3.1.9). Catalysed by enoyl-[acyl-carrier protein] reductase I: J5A55_00510. Alternatively: Hexanoyl-[acp] + NADP+ <=> trans-Hex-2-enoyl-[acp] + NADPH + H+ (R04956, EC 1.3.1.10). Catalysed by enoyl-[acyl-carrier protein] reductase I: J5A55_00510.
Step 9: Hexanoyl-[acp] + Malonyl-[acyl-carrier protein] <=> 3-Oxooctanoyl-[acp]. Hexanoyl-[acp] + Malonyl-[acyl-carrier protein] <=> 3-Oxooctanoyl-[acp] + CO2 + Acyl-carrier protein (R04957, EC 2.3.1.179). Catalysed by 3-oxoacyl-[acyl-carrier-protein] synthase II: fabF.
Step 10: 3-Oxooctanoyl-[acp] <=> (3R)-3-Hydroxyoctanoyl-[acyl-carrier protein]. (3R)-3-Hydroxyoctanoyl-[acyl-carrier protein] + NADP+ <=> 3-Oxooctanoyl-[acp] + NADPH + H+ (R04536, EC 1.1.1.100). Catalysed by 3-oxoacyl-[acyl-carrier protein] reductase: fabG.
Step 11: (3R)-3-Hydroxyoctanoyl-[acyl-carrier protein] <=> trans-Oct-2-enoyl-[acp]. (3R)-3-Hydroxyoctanoyl-[acyl-carrier protein] <=> trans-Oct-2-enoyl-[acp] + H2O (R04537, EC 4.2.1.59). Catalysed by UDP-3-O-[3-hydroxymyristoyl] N-acetylglucosamine deacetylase / 3-hydroxyacyl-[acyl-carrier-protein] dehydratase: J5A55_08910.
Step 12: trans-Oct-2-enoyl-[acp] <=> Octanoyl-[acp]. Octanoyl-[acp] + NAD+ <=> trans-Oct-2-enoyl-[acp] + NADH + H+ (R04958, EC 1.3.1.9). Catalysed by enoyl-[acyl-carrier protein] reductase I: J5A55_00510. Alternatively: Octanoyl-[acp] + NADP+ <=> trans-Oct-2-enoyl-[acp] + NADPH + H+ (R04959, EC 1.3.1.10). Catalysed by enoyl-[acyl-carrier protein] reductase I: J5A55_00510.
Step 13: Octanoyl-[acp] + Malonyl-[acyl-carrier protein] <=> 3-Oxodecanoyl-[acp]. Octanoyl-[acp] + Malonyl-[acyl-carrier protein] <=> 3-Oxodecanoyl-[acp] + CO2 + Acyl-carrier protein (R04960, EC 2.3.1.179). Catalysed by 3-oxoacyl-[acyl-carrier-protein] synthase II: fabF.
Step 14: 3-Oxodecanoyl-[acp] <=> (3R)-3-Hydroxydecanoyl-[acyl-carrier protein]. (3R)-3-Hydroxydecanoyl-[acyl-carrier protein] + NADP+ <=> 3-Oxodecanoyl-[acp] + NADPH (R04534, EC 1.1.1.100). Catalysed by 3-oxoacyl-[acyl-carrier protein] reductase: fabG.
Step 15: (3R)-3-Hydroxydecanoyl-[acyl-carrier protein] <=> trans-Dec-2-enoyl-[acp]. (3R)-3-Hydroxydecanoyl-[acyl-carrier protein] <=> trans-Dec-2-enoyl-[acp] + H2O (R04535, EC 4.2.1.59). Catalysed by UDP-3-O-[3-hydroxymyristoyl] N-acetylglucosamine deacetylase / 3-hydroxyacyl-[acyl-carrier-protein] dehydratase: J5A55_08910.
Step 16: trans-Dec-2-enoyl-[acp] <=> Decanoyl-[acp]. Decanoyl-[acp] + NAD+ <=> trans-Dec-2-enoyl-[acp] + NADH + H+ (R04961, EC 1.3.1.9). Catalysed by enoyl-[acyl-carrier protein] reductase I: J5A55_00510. Alternatively: Decanoyl-[acp] + NADP+ <=> trans-Dec-2-enoyl-[acp] + NADPH + H+ (R04962, EC 1.3.1.10). Catalysed by enoyl-[acyl-carrier protein] reductase I: J5A55_00510.
Step 17: Decanoyl-[acp] + Malonyl-[acyl-carrier protein] <=> 3-Oxododecanoyl-[acp]. Decanoyl-[acp] + Malonyl-[acyl-carrier protein] <=> 3-Oxododecanoyl-[acp] + CO2 + Acyl-carrier protein (R04963, EC 2.3.1.179). Catalysed by 3-oxoacyl-[acyl-carrier-protein] synthase II: fabF.
Step 18: 3-Oxododecanoyl-[acp] <=> (3R)-3-Hydroxydodecanoyl-[acyl-carrier protein]. (3R)-3-Hydroxydodecanoyl-[acyl-carrier protein] + NADP+ <=> 3-Oxododecanoyl-[acp] + NADPH + H+ (R04964, EC 1.1.1.100). Catalysed by 3-oxoacyl-[acyl-carrier protein] reductase: fabG.
Step 19: (3R)-3-Hydroxydodecanoyl-[acyl-carrier protein] <=> trans-Dodec-2-enoyl-[acp]. (3R)-3-Hydroxydodecanoyl-[acyl-carrier protein] <=> trans-Dodec-2-enoyl-[acp] + H2O (R04965, EC 4.2.1.59). Catalysed by UDP-3-O-[3-hydroxymyristoyl] N-acetylglucosamine deacetylase / 3-hydroxyacyl-[acyl-carrier-protein] dehydratase: J5A55_08910.
Step 20: trans-Dodec-2-enoyl-[acp] <=> Dodecanoyl-[acyl-carrier protein]. Dodecanoyl-[acyl-carrier protein] + NAD+ <=> trans-Dodec-2-enoyl-[acp] + NADH + H+ (R04724, EC 1.3.1.9). Catalysed by enoyl-[acyl-carrier protein] reductase I: J5A55_00510. Alternatively: Dodecanoyl-[acyl-carrier protein] + NADP+ <=> trans-Dodec-2-enoyl-[acp] + NADPH + H+ (R04725, EC 1.3.1.10). Catalysed by enoyl-[acyl-carrier protein] reductase I: J5A55_00510.
Step 21: Dodecanoyl-[acyl-carrier protein] + Malonyl-[acyl-carrier protein] <=> 3-Oxotetradecanoyl-[acp]. Dodecanoyl-[acyl-carrier protein] + Malonyl-[acyl-carrier protein] <=> 3-Oxotetradecanoyl-[acp] + CO2 + Acyl-carrier protein (R04726, EC 2.3.1.179). Catalysed by 3-oxoacyl-[acyl-carrier-protein] synthase II: fabF.
Step 22: 3-Oxotetradecanoyl-[acp] <=> (3R)-3-Hydroxytetradecanoyl-[acyl-carrier protein]. (3R)-3-Hydroxytetradecanoyl-[acyl-carrier protein] + NADP+ <=> 3-Oxotetradecanoyl-[acp] + NADPH + H+ (R04566, EC 1.1.1.100). Catalysed by 3-oxoacyl-[acyl-carrier protein] reductase: fabG.
Step 23: (3R)-3-Hydroxytetradecanoyl-[acyl-carrier protein] <=> trans-Tetradec-2-enoyl-[acp]. (3R)-3-Hydroxytetradecanoyl-[acyl-carrier protein] <=> trans-Tetradec-2-enoyl-[acp] + H2O (R04568, EC 4.2.1.59). Catalysed by UDP-3-O-[3-hydroxymyristoyl] N-acetylglucosamine deacetylase / 3-hydroxyacyl-[acyl-carrier-protein] dehydratase: J5A55_08910.
Step 24: trans-Tetradec-2-enoyl-[acp] <=> Tetradecanoyl-[acp]. Tetradecanoyl-[acp] + NAD+ <=> trans-Tetradec-2-enoyl-[acp] + NADH + H+ (R04966, EC 1.3.1.9). Catalysed by enoyl-[acyl-carrier protein] reductase I: J5A55_00510. Alternatively: Tetradecanoyl-[acp] + NADP+ <=> trans-Tetradec-2-enoyl-[acp] + NADPH + H+ (R04967, EC 1.3.1.10). Catalysed by enoyl-[acyl-carrier protein] reductase I: J5A55_00510.
Step 25: Tetradecanoyl-[acp] + Malonyl-[acyl-carrier protein] <=> 3-Oxohexadecanoyl-[acp]. Tetradecanoyl-[acp] + Malonyl-[acyl-carrier protein] <=> 3-Oxohexadecanoyl-[acp] + CO2 + Acyl-carrier protein (R04968, EC 2.3.1.179). Catalysed by 3-oxoacyl-[acyl-carrier-protein] synthase II: fabF.
Step 26: 3-Oxohexadecanoyl-[acp] <=> (3R)-3-Hydroxypalmitoyl-[acyl-carrier protein]. (3R)-3-Hydroxypalmitoyl-[acyl-carrier protein] + NADP+ <=> 3-Oxohexadecanoyl-[acp] + NADPH + H+ (R04543, EC 1.1.1.100). Catalysed by 3-oxoacyl-[acyl-carrier protein] reductase: fabG.
Step 27: (3R)-3-Hydroxypalmitoyl-[acyl-carrier protein] <=> trans-Hexadec-2-enoyl-[acp]. (3R)-3-Hydroxypalmitoyl-[acyl-carrier protein] <=> trans-Hexadec-2-enoyl-[acp] + H2O (R04544, EC 4.2.1.59). Catalysed by UDP-3-O-[3-hydroxymyristoyl] N-acetylglucosamine deacetylase / 3-hydroxyacyl-[acyl-carrier-protein] dehydratase: J5A55_08910.
Step 28: trans-Hexadec-2-enoyl-[acp] <=> Hexadecanoyl-[acp]. Hexadecanoyl-[acp] + NAD+ <=> trans-Hexadec-2-enoyl-[acp] + NADH + H+ (R04969, EC 1.3.1.9). Catalysed by enoyl-[acyl-carrier protein] reductase I: J5A55_00510. Alternatively: Hexadecanoyl-[acp] + NADP+ <=> trans-Hexadec-2-enoyl-[acp] + NADPH + H+ (R04970, EC 1.3.1.10). Catalysed by enoyl-[acyl-carrier protein] reductase I: J5A55_00510.

Reaction sequence 2:
Step 1: L-Aspartate <=> 4-Phospho-L-aspartate. ATP + L-Aspartate <=> ADP + 4-Phospho-L-aspartate (R00480, EC 2.7.2.4). Catalysed by aspartate kinase: J5A55_10740.
Step 2: 4-Phospho-L-aspartate <=> L-Aspartate 4-semialdehyde. L-Aspartate 4-semialdehyde + Orthophosphate + NADP+ <=> 4-Phospho-L-aspartate + NADPH + H+ (R02291, EC 1.2.1.11). Catalysed by aspartate-semialdehyde dehydrogenase: J5A55_01035.
Step 3: L-Aspartate 4-semialdehyde <=> (2S,4S)-4-Hydroxy-2,3,4,5-tetrahydrodipicolinate. L-Aspartate 4-semialdehyde + Pyruvate <=> (2S,4S)-4-Hydroxy-2,3,4,5-tetrahydrodipicolinate + H2O (R10147, EC 4.3.3.7). Catalysed by 4-hydroxy-tetrahydrodipicolinate synthase: J5A55_03410.
Step 4: (2S,4S)-4-Hydroxy-2,3,4,5-tetrahydrodipicolinate <=> 2,3,4,5-Tetrahydrodipicolinate. 2,3,4,5-Tetrahydrodipicolinate + NAD+ + H2O <=> (2S,4S)-4-Hydroxy-2,3,4,5-tetrahydrodipicolinate + NADH + H+ (R04198, EC 1.17.1.8). Catalysed by 4-hydroxy-tetrahydrodipicolinate reductase: dapB (J5A55_08090). Alternatively: 2,3,4,5-Tetrahydrodipicolinate + NADP+ + H2O <=> (2S,4S)-4-Hydroxy-2,3,4,5-tetrahydrodipicolinate + NADPH + H+ (R04199, EC 1.17.1.8). Catalysed by 4-hydroxy-tetrahydrodipicolinate reductase: dapB.
Step 5: 2,3,4,5-Tetrahydrodipicolinate <=> L-2-Amino-6-oxoheptanedioate. L-2-Amino-6-oxoheptanedioate <=> 2,3,4,5-Tetrahydrodipicolinate + H2O (R04336). Non-enzymatic.
Step 6: L-2-Amino-6-oxoheptanedioate <=> meso-2,6-Diaminoheptanedioate. meso-2,6-Diaminoheptanedioate + NADP+ + H2O <=> L-2-Amino-6-oxoheptanedioate + Ammonia + NADPH + H+ (R02755, EC 1.4.1.16). Catalysed by diaminopimelate dehydrogenase: J5A55_01585.
Step 7: meso-2,6-Diaminoheptanedioate <=> L-Lysine. meso-2,6-Diaminoheptanedioate <=> L-Lysine + CO2 (R00451, EC 4.1.1.20). Catalysed by diaminopimelate decarboxylase: lysA (J5A55_10735).

Reaction sequence 3:
Step 1: L-Glutamine <=> Carbamoyl phosphate. 2 ATP + L-Glutamine + HCO3- + H2O <=> 2 ADP + Orthophosphate + L-Glutamate + Carbamoyl phosphate (R00575, EC 6.3.5.5). Catalysed by carbamoyl-phosphate synthase large subunit: carB (J5A55_11145); carbamoyl-phosphate synthase small subunit: carA (J5A55_11150).
Step 2: Carbamoyl phosphate <=> N-Carbamoyl-L-aspartate. Carbamoyl phosphate + L-Aspartate <=> Orthophosphate + N-Carbamoyl-L-aspartate (R01397, EC 2.1.3.2). Catalysed by aspartate carbamoyltransferase catalytic subunit: pyrB (J5A55_11905); aspartate carbamoyltransferase regulatory subunit: J5A55_11915.
Step 3: N-Carbamoyl-L-aspartate <=> (S)-Dihydroorotate. (S)-Dihydroorotate + H2O <=> N-Carbamoyl-L-aspartate (R01993, EC 3.5.2.3). Catalysed by dihydroorotase: J5A55_02095.
Step 4: (S)-Dihydroorotate <=> Orotate. (S)-Dihydroorotate + NAD+ <=> Orotate + H+ + NADH (R01869, EC 1.3.1.14). Catalysed by dihydroorotate dehydrogenase electron transfer subunit: J5A55_02190; dihydroorotate dehydrogenase (NAD+) catalytic subunit: J5A55_02195.
Step 5: Orotate + 5-Phospho-alpha-D-ribose 1-diphosphate <=> Orotidine 5'-phosphate. Orotidine 5'-phosphate + Diphosphate <=> Orotate + 5-Phospho-alpha-D-ribose 1-diphosphate (R01870, EC 2.4.2.10). Catalysed by orotate phosphoribosyltransferase: J5A55_00830.
Step 6: Orotidine 5'-phosphate <=> UMP. Orotidine 5'-phosphate <=> UMP + CO2 (R00965, EC 4.1.1.23). Catalysed by orotidine-5'-phosphate decarboxylase: pyrF (J5A55_03415).

Reaction sequence 4 (genes listed for only part of it):
Step 1: 2-Oxoglutarate + Enzyme N6-(lipoyl)lysine => [Dihydrolipoyllysine-residue succinyltransferase] S-succinyldihydrolipoyllysine. Reaction R00621 then R03316 or R01700. No gene is listed for this step.
Step 2: [Dihydrolipoyllysine-residue succinyltransferase] S-succinyldihydrolipoyllysine => Succinyl-CoA + Enzyme N6-(dihydrolipoyl)lysine. Reaction R02570. No gene is listed for this step.
Step 3: Enzyme N6-(dihydrolipoyl)lysine <=> Enzyme N6-(lipoyl)lysine. Enzyme N6-(dihydrolipoyl)lysine + NAD+ <=> Enzyme N6-(lipoyl)lysine + NADH + H+ (R07618, EC 1.8.1.4). Catalysed by dihydrolipoyl dehydrogenase: lpdA (J5A55_11105).
* Alternative to steps 1-2: 2-Oxoglutarate <=> Succinyl-CoA. 2 Reduced ferredoxin + Succinyl-CoA + CO2 + 2 H+ <=> 2 Oxidized ferredoxin + 2-Oxoglutarate + CoA (R01197, EC 1.2.7.11, 1.2.7.3). Catalysed by 2-oxoglutarate/2-oxoacid ferredoxin oxidoreductase subunit alpha: J5A55_00125, J5A55_02545; 2-oxoglutarate/2-oxoacid ferredoxin oxidoreductase subunit beta: J5A55_00130, J5A55_02550; 2-oxoglutarate ferredoxin oxidoreductase subunit delta: J5A55_02540; 2-oxoglutarate ferredoxin oxidoreductase subunit gamma: J5A55_02555.
Step 4: Succinyl-CoA <=> Succinate. ATP + Succinate + CoA <=> ADP + Orthophosphate + Succinyl-CoA (R00405, EC 6.2.1.5). Catalysed by succinyl-CoA synthetase alpha subunit: sucD (J5A55_02915); succinyl-CoA synthetase beta subunit: sucC (J5A55_02920).
Step 5: Succinate <=> Fumarate. Quinone + Succinate <=> Hydroquinone + Fumarate (R02164, EC 1.3.5.1). Catalysed by succinate dehydrogenase flavoprotein subunit: J5A55_07865; succinate dehydrogenase iron-sulfur subunit: J5A55_07870; succinate dehydrogenase cytochrome b subunit: J5A55_07860.
Step 6: Fumarate <=> (S)-Malate. (S)-Malate <=> Fumarate + H2O (R01082, EC 4.2.1.2). Catalysed by fumarate hydratase, class I: J5A55_05270.
Step 7: (S)-Malate <=> Oxaloacetate. (S)-Malate + NAD+ <=> Oxaloacetate + NADH + H+ (R00342, EC 1.1.1.37). Catalysed by malate dehydrogenase: J5A55_06995.

Reaction sequence 5:
Step 1: Pantothenate <=> D-4'-Phosphopantothenate. ATP + Pantothenate <=> ADP + D-4'-Phosphopantothenate (R03018, EC 2.7.1.33). Catalysed by type II pantothenate kinase: coaW (J5A55_04200).
Step 2: D-4'-Phosphopantothenate <=> (R)-4'-Phosphopantothenoyl-L-cysteine. CTP + D-4'-Phosphopantothenate + L-Cysteine <=> CMP + Diphosphate + (R)-4'-Phosphopantothenoyl-L-cysteine (R04231, EC 6.3.2.5). Catalysed by phosphopantothenoylcysteine decarboxylase / phosphopantothenate---cysteine ligase: coaBC (J5A55_03155).
Step 3: (R)-4'-Phosphopantothenoyl-L-cysteine <=> Pantetheine 4'-phosphate. (R)-4'-Phosphopantothenoyl-L-cysteine <=> Pantetheine 4'-phosphate + CO2 (R03269, EC 4.1.1.36). Catalysed by phosphopantothenoylcysteine decarboxylase / phosphopantothenate---cysteine ligase: coaBC.
Step 4: Pantetheine 4'-phosphate <=> Dephospho-CoA. ATP + Pantetheine 4'-phosphate <=> Diphosphate + Dephospho-CoA (R03035, EC 2.7.7.3). Catalysed by pantetheine-phosphate adenylyltransferase: coaD (J5A55_07935).
Step 5: Dephospho-CoA <=> CoA. ATP + Dephospho-CoA <=> ADP + CoA (R00130, EC 2.7.1.24). Catalysed by dephospho-CoA kinase: coaE (J5A55_01915).

Reaction sequence 6:
Step 1: D-Ribulose 5-phosphate <=> D-Arabinose 5-phosphate. D-Arabinose 5-phosphate <=> D-Ribulose 5-phosphate (R01530, EC 5.3.1.13). Catalysed by arabinose-5-phosphate isomerase: J5A55_03025.
Step 2: D-Arabinose 5-phosphate <=> 3-Deoxy-D-manno-octulosonate 8-phosphate. 3-Deoxy-D-manno-octulosonate 8-phosphate + Orthophosphate <=> Phosphoenolpyruvate + D-Arabinose 5-phosphate + H2O (R03254, EC 2.5.1.55). Catalysed by 2-dehydro-3-deoxyphosphooctonate aldolase (KDO 8-P synthase): kdsA (J5A55_03030).
Step 3: 3-Deoxy-D-manno-octulosonate 8-phosphate <=> 3-Deoxy-D-manno-octulosonate. 3-Deoxy-D-manno-octulosonate 8-phosphate + H2O <=> 3-Deoxy-D-manno-octulosonate + Orthophosphate (R03350, EC 3.1.3.45). Catalysed by 3-deoxy-D-manno-octulosonate 8-phosphate phosphatase (KDO 8-P phosphatase): J5A55_03730.
Step 4: 3-Deoxy-D-manno-octulosonate <=> CMP-3-deoxy-D-manno-octulosonate. CTP + 3-Deoxy-D-manno-octulosonate <=> Diphosphate + CMP-3-deoxy-D-manno-octulosonate (R03351, EC 2.7.7.38). Catalysed by 3-deoxy-manno-octulosonate cytidylyltransferase (CMP-KDO synthetase): J5A55_01785, kdsB (J5A55_03720).

Reaction sequence 7:
Step 1: Tetrahydrofolate <=> 5,10-Methylenetetrahydrofolate. 5,10-Methylenetetrahydrofolate + Glycine + H2O <=> Tetrahydrofolate + L-Serine (R00945, EC 2.1.2.1). Catalysed by glycine hydroxymethyltransferase: J5A55_11575.
Step 2: 5,10-Methylenetetrahydrofolate <=> 5,10-Methenyltetrahydrofolate. 5,10-Methylenetetrahydrofolate + NADP+ <=> 5,10-Methenyltetrahydrofolate + NADPH (R01220, EC 1.5.1.5). Catalysed by methylenetetrahydrofolate dehydrogenase (NADP+) / methenyltetrahydrofolate cyclohydrolase: folD (J5A55_02530).
Step 3: 5,10-Methenyltetrahydrofolate <=> 10-Formyltetrahydrofolate. 5,10-Methenyltetrahydrofolate + H2O <=> 10-Formyltetrahydrofolate + H+ (R01655, EC 3.5.4.9). Catalysed by methylenetetrahydrofolate dehydrogenase (NADP+) / methenyltetrahydrofolate cyclohydrolase: folD.
Step 4: 10-Formyltetrahydrofolate <=> Tetrahydrofolate. Tetrahydrofolate + Formate + ATP <=> ADP + Orthophosphate + 10-Formyltetrahydrofolate (R00943, EC 6.3.4.3). Catalysed by formate--tetrahydrofolate ligase: J5A55_11230.

Reaction sequence 8:
Step 1: Glycine + Lipoylprotein <=> [Protein]-S8-aminomethyldihydrolipoyllysine + CO2 (R03425, EC 1.4.4.2). Catalysed by glycine cleavage system P protein (glycine dehydrogenase) subunit 1: gcvPA (J5A55_11095); glycine cleavage system P protein (glycine dehydrogenase) subunit 2: gcvPB (J5A55_11100).
Step 2: [Protein]-S8-aminomethyldihydrolipoyllysine + Tetrahydrofolate <=> Dihydrolipoylprotein + 5,10-Methylenetetrahydrofolate + Ammonia (R04125, EC 2.1.2.10). Catalysed by glycine cleavage system T protein (aminomethyltransferase): gcvT (J5A55_11085).
Step 3: Dihydrolipoylprotein <=> Lipoylprotein. Dihydrolipoylprotein + NAD+ <=> Lipoylprotein + NADH + H+ (R03815, EC 1.8.1.4). Catalysed by dihydrolipoyl dehydrogenase: lpdA.
Step 4: From the substrate of step 2: Glycine + Tetrahydrofolate <=> Ammonia + 5,10-Methylenetetrahydrofolate. Glycine + Tetrahydrofolate + NAD+ <=> 5,10-Methylenetetrahydrofolate + Ammonia + CO2 + NADH + H+ (R01221, EC 1.4.1.27). Catalysed by glycine cleavage system P protein (glycine dehydrogenase) subunit 1: gcvPA; glycine cleavage system P protein (glycine dehydrogenase) subunit 2: gcvPB; dihydrolipoyl dehydrogenase: lpdA; glycine cleavage system T protein (aminomethyltransferase): gcvT; glycine cleavage system H protein: gcvH (J5A55_11090).

Reaction sequence 9 (genes listed for only part of it):
Step 1: Pyruvate + Thiamin diphosphate => 2-(alpha-Hydroxyethyl)thiamine diphosphate. Reaction R00014. No gene is listed for this step.
Step 2: 2-(alpha-Hydroxyethyl)thiamine diphosphate + Enzyme N6-(lipoyl)lysine => [Dihydrolipoyllysine-residue acetyltransferase] S-acetyldihydrolipoyllysine + Thiamin diphosphate. Reaction R03270. No gene is listed for this step.
Step 3: [Dihydrolipoyllysine-residue acetyltransferase] S-acetyldihydrolipoyllysine => Acetyl-CoA + Enzyme N6-(dihydrolipoyl)lysine. Reaction R02569. No gene is listed for this step.
* Alternative to steps 1-3: Pyruvate <=> Acetyl-CoA. Pyruvate + CoA + NAD+ <=> Acetyl-CoA + CO2 + NADH + H+ (R00209, EC 1.2.1.104). Catalysed by dihydrolipoyl dehydrogenase: lpdA. Alternatively: 2 Reduced ferredoxin + Acetyl-CoA + CO2 + 2 H+ <=> 2 Oxidized ferredoxin + Pyruvate + CoA (R01196, EC 1.2.7.1, 1.2.7.11). Catalysed by 2-oxoglutarate/2-oxoacid ferredoxin oxidoreductase subunit alpha: J5A55_00125, J5A55_02545; 2-oxoglutarate/2-oxoacid ferredoxin oxidoreductase subunit beta: J5A55_00130, J5A55_02550; pyruvate-ferredoxin/flavodoxin oxidoreductase: nifJ (J5A55_04955). Alternatively: Pyruvate + CoA + Oxidized flavodoxin <=> Acetyl-CoA + CO2 + Reduced flavodoxin (R10866, EC 1.2.8.1). Catalysed by pyruvate-ferredoxin/flavodoxin oxidoreductase: nifJ.
Step 4: Enzyme N6-(dihydrolipoyl)lysine <=> Enzyme N6-(lipoyl)lysine. Reaction R07618 (lpdA), as in step 3 of reaction sequence 4.

Reaction sequence 10:
Step 1: D-Glucose 1-phosphate <=> dTDP-glucose. dTTP + D-Glucose 1-phosphate <=> Diphosphate + dTDP-glucose (R02328, EC 2.7.7.24). Catalysed by glucose-1-phosphate thymidylyltransferase: rfbA (J5A55_02960).
Step 2: dTDP-glucose <=> dTDP-4-oxo-6-deoxy-D-glucose. dTDP-glucose <=> dTDP-4-oxo-6-deoxy-D-glucose + H2O (R06513, EC 4.2.1.46). Catalysed by dTDP-glucose 4,6-dehydratase: rfbB (J5A55_11935).
Step 3: dTDP-4-oxo-6-deoxy-D-glucose <=> dTDP-4-dehydro-beta-L-rhamnose (R06514, EC 5.1.3.13). Catalysed by dTDP-4-dehydrorhamnose 3,5-epimerase: rfbC (J5A55_11045).
Step 4: dTDP-4-dehydro-beta-L-rhamnose <=> dTDP-L-rhamnose. dTDP-L-rhamnose + NADP+ <=> dTDP-4-dehydro-beta-L-rhamnose + NADPH + H+ (R02777, EC 1.1.1.133). Catalysed by dTDP-4-dehydrorhamnose reductase: rfbD (J5A55_04365).

Reaction sequence 11:
Step 1: 3-Phospho-D-glycerate <=> 3-Phosphonooxypyruvate. 3-Phospho-D-glycerate + NAD+ <=> 3-Phosphonooxypyruvate + NADH + H+ (R01513, EC 1.1.1.95). Catalysed by D-3-phosphoglycerate dehydrogenase / 2-oxoglutarate reductase: J5A55_03345.
Step 2: 3-Phosphonooxypyruvate <=> O-Phospho-L-serine. O-Phospho-L-serine + 2-Oxoglutarate <=> 3-Phosphonooxypyruvate + L-Glutamate (R04173, EC 2.6.1.52). Catalysed by phosphoserine aminotransferase: serC (J5A55_03340).
Step 3: O-Phospho-L-serine <=> L-Serine. O-Phospho-L-serine + H2O <=> L-Serine + Orthophosphate (R00582, EC 3.1.3.3). Catalysed by phosphoserine phosphatase: serB (J5A55_04415).

Reaction sequence 12:
Step 1: Phosphatidate <=> CDP-diacylglycerol. CTP + Phosphatidate <=> Diphosphate + CDP-diacylglycerol (R01799, EC 2.7.7.41). Catalysed by phosphatidate cytidylyltransferase: J5A55_01635.
Step 2: CDP-diacylglycerol <=> Phosphatidylserine. CDP-diacylglycerol + L-Serine <=> CMP + Phosphatidylserine (R01800, EC 2.7.8.8). Catalysed by CDP-diacylglycerol---serine O-phosphatidyltransferase: J5A55_06185.
Step 3: Phosphatidylserine <=> Phosphatidylethanolamine. Phosphatidylserine <=> Phosphatidylethanolamine + CO2 (R02055, EC 4.1.1.65). Catalysed by phosphatidylserine decarboxylase: J5A55_06180.

Reaction sequence 13:
Step 1: D-Fructose 6-phosphate <=> D-Mannose 6-phosphate. D-Mannose 6-phosphate <=> D-Fructose 6-phosphate (R00772, EC 5.3.1.8). Catalysed by mannose-6-phosphate isomerase: J5A55_06260.
Step 2: D-Mannose 6-phosphate <=> D-Mannose 1-phosphate (R01818, EC 5.4.2.8). Catalysed by phosphomannomutase: glmM (J5A55_02300).
Step 3: D-Mannose 1-phosphate <=> GDP-mannose. GTP + D-Mannose 1-phosphate <=> Diphosphate + GDP-mannose (R00885, EC 2.7.7.13). Catalysed by mannose-1-phosphate guanylyltransferase: J5A55_00440, J5A55_11995.

Reaction sequence 14:
Step 1: L-Serine <=> O-Acetyl-L-serine. L-Serine + Acetyl-CoA <=> O-Acetyl-L-serine + CoA (R00586, EC 2.3.1.30). Catalysed by serine O-acetyltransferase: J5A55_11885.
Step 2: O-Acetyl-L-serine + Hydrogen sulfide <=> L-Cysteine. O-Acetyl-L-serine + Hydrogen sulfide <=> L-Cysteine + Acetate (R00897, EC 2.5.1.47). Catalysed by cysteine synthase: cysK (J5A55_01185).

Reaction sequence 15:
Step 1: Acetyl-CoA <=> Acetyl phosphate. Acetyl-CoA + Orthophosphate <=> CoA + Acetyl phosphate (R00230, EC 2.3.1.8). Catalysed by phosphate acetyltransferase: pta (J5A55_00925).
Step 2: Acetyl phosphate <=> Acetate. ATP + Acetate <=> ADP + Acetyl phosphate (R00315, EC 2.7.2.1). Catalysed by acetate kinase: J5A55_00930.

Reaction sequence 16:
Step 1: (S)-Malate <=> Pyruvate + CO2. (S)-Malate + NADP+ <=> Pyruvate + CO2 + NADPH + H+ (R00216, EC 1.1.1.40). Catalysed by malate dehydrogenase (oxaloacetate-decarboxylating)(NADP+): J5A55_03560.
Step 2: Pyruvate <=> Phosphoenolpyruvate. ATP + Pyruvate + Orthophosphate <=> AMP + Phosphoenolpyruvate + Diphosphate (R00206, EC 2.7.9.1). Catalysed by pyruvate, orthophosphate dikinase: J5A55_04920.

Reaction sequence 17:
Step 1: Starch <=> D-Glucose 1-phosphate. Starch + Orthophosphate <=> Amylose + D-Glucose 1-phosphate (R02111, EC 2.4.1.1). Catalysed by glycogen phosphorylase: glgP (J5A55_00305); 4-alpha-glucanotransferase: J5A55_07560; pullulanase: pulA (J5A55_07565).
Step 2: D-Glucose 1-phosphate <=> D-Glucose 6-phosphate (R08639, EC 5.4.2.2). Catalysed by phosphoglucomutase: J5A55_03750.

Reaction sequence 18:
Step 1: GDP-mannose <=> GDP-4-dehydro-6-deoxy-D-mannose. GDP-mannose <=> GDP-4-dehydro-6-deoxy-D-mannose + H2O (R00888, EC 4.2.1.47). Catalysed by GDPmannose 4,6-dehydratase: gmd (J5A55_11625).
Step 2: GDP-4-dehydro-6-deoxy-D-mannose <=> GDP-L-fucose. GDP-L-fucose + NADP+ <=> GDP-4-dehydro-6-deoxy-D-mannose + NADPH + H+ (R05692, EC 1.1.1.271). Catalysed by GDP-L-fucose synthase: J5A55_11620.

Reaction sequence 19:
Step 1: UDP-glucose <=> UDP-alpha-D-galactose (R00291, EC 5.1.3.2). Catalysed by UDP-glucose 4-epimerase: galE (J5A55_03385).
Step 2: UDP-alpha-D-galactose <=> UDP-alpha-D-galactofuranose (R00505, EC 5.4.99.9). Catalysed by UDP-galactopyranose mutase: glf (J5A55_04750).

Reaction sequence 20 (genes listed for only part of it):
Step 1: GTP <=> Formamidopyrimidine nucleoside triphosphate. GTP + H2O <=> Formamidopyrimidine nucleoside triphosphate (R00428, EC 3.5.4.16). Catalysed by GTP cyclohydrolase IA: folE (J5A55_06075).
Step 2: Formamidopyrimidine nucleoside triphosphate <=> 2,5-Diaminopyrimidine nucleoside triphosphate. Formamidopyrimidine nucleoside triphosphate + H2O <=> 2,5-Diaminopyrimidine nucleoside triphosphate + Formate (R05046, EC 3.5.4.16). Catalysed by GTP cyclohydrolase IA: folE.
Step 3: 2,5-Diaminopyrimidine nucleoside triphosphate <=> 2,5-Diamino-6-(5'-triphosphoryl-3',4'-trihydroxy-2'-oxopentyl)-amino-4-oxopyrimidine (R05048, EC 3.5.4.16). Catalysed by GTP cyclohydrolase IA: folE.
Step 4: 2,5-Diamino-6-(5'-triphosphoryl-3',4'-trihydroxy-2'-oxopentyl)-amino-4-oxopyrimidine <=> 7,8-Dihydroneopterin 3'-triphosphate. 7,8-Dihydroneopterin 3'-triphosphate + H2O <=> 2,5-Diamino-6-(5'-triphosphoryl-3',4'-trihydroxy-2'-oxopentyl)-amino-4-oxopyrimidine (R04639, EC 3.5.4.16). Catalysed by GTP cyclohydrolase IA: folE.
Step 5: 7,8-Dihydroneopterin 3'-triphosphate <=> Dihydroneopterin phosphate. Reaction R04638. No gene is listed for this step.
Step 6: Dihydroneopterin phosphate <=> 7,8-Dihydroneopterin. Reaction R04621. No gene is listed for this step.
Step 7: 7,8-Dihydroneopterin <=> 6-(Hydroxymethyl)-7,8-dihydropterin. 7,8-Dihydroneopterin <=> Glycolaldehyde + 6-(Hydroxymethyl)-7,8-dihydropterin (R03504, EC 4.1.2.25). Catalysed by 7,8-dihydroneopterin aldolase/epimerase/oxygenase: folB (J5A55_05895).
Step 8: 6-(Hydroxymethyl)-7,8-dihydropterin <=> 6-Hydroxymethyl-7,8-dihydropterin diphosphate. ATP + 6-(Hydroxymethyl)-7,8-dihydropterin <=> AMP + 6-Hydroxymethyl-7,8-dihydropterin diphosphate (R03503, EC 2.7.6.3). Catalysed by 2-amino-4-hydroxy-6-hydroxymethyldihydropteridine diphosphokinase: J5A55_04650, folK (J5A55_06000).
Step 9: From the product of step 7: 6-(Hydroxymethyl)-7,8-dihydropterin <=> Dihydropteroate. 6-(Hydroxymethyl)-7,8-dihydropterin + 4-Aminobenzoate <=> Dihydropteroate + H2O (R03066, EC 2.5.1.15). Catalysed by dihydropteroate synthase: folP (J5A55_00910).
Step 10: From the product of step 8: 6-Hydroxymethyl-7,8-dihydropterin diphosphate <=> Dihydropteroate. 6-Hydroxymethyl-7,8-dihydropterin diphosphate + 4-Aminobenzoate <=> Diphosphate + Dihydropteroate (R03067, EC 2.5.1.15). Catalysed by dihydropteroate synthase: folP.
Step 11: Dihydropteroate <=> Dihydrofolate. ATP + Dihydropteroate + L-Glutamate <=> ADP + Orthophosphate + Dihydrofolate (R02237, EC 6.3.2.12, 6.3.2.17). Catalysed by dihydrofolate synthase / folylpolyglutamate synthase: J5A55_05505.
Step 12: Dihydrofolate <=> Tetrahydrofolate. Tetrahydrofolate + NAD+ <=> Dihydrofolate + NADH + H+ (R00936, EC 1.5.1.3). Catalysed by dihydrofolate reductase: J5A55_11730. Alternatively: Tetrahydrofolate + NADP+ <=> Dihydrofolate + NADPH + H+ (R00939, EC 1.5.1.3). Catalysed by dihydrofolate reductase: J5A55_11730.

Reaction sequence 21 (genes listed for only part of it):
Step 1: 5-Phospho-alpha-D-ribose 1-diphosphate + L-Glutamine <=> 5-Phosphoribosylamine. 5-Phosphoribosylamine + Diphosphate + L-Glutamate <=> L-Glutamine + 5-Phospho-alpha-D-ribose 1-diphosphate + H2O (R01072, EC 2.4.2.14). Catalysed by amidophosphoribosyltransferase: J5A55_11155.
Step 2: 5-Phosphoribosylamine <=> 5'-Phosphoribosylglycinamide. ATP + 5-Phosphoribosylamine + Glycine <=> ADP + Orthophosphate + 5'-Phosphoribosylglycinamide (R04144, EC 6.3.4.13). Catalysed by phosphoribosylamine---glycine ligase: purD (J5A55_11870).
Step 3: 5'-Phosphoribosylglycinamide <=> 5'-Phosphoribosyl-N-formylglycinamide. Formate + ATP + 5'-Phosphoribosylglycinamide <=> ADP + Orthophosphate + 5'-Phosphoribosyl-N-formylglycinamide (R06974, EC 6.3.1.21). Catalysed by phosphoribosylglycinamide formyltransferase 2: purT (J5A55_11940).
Step 4: 5'-Phosphoribosyl-N-formylglycinamide <=> 2-(Formamido)-N1-(5'-phosphoribosyl)acetamidine. ATP + 5'-Phosphoribosyl-N-formylglycinamide + L-Glutamine + H2O <=> ADP + Orthophosphate + 2-(Formamido)-N1-(5'-phosphoribosyl)acetamidine + L-Glutamate (R04463, EC 6.3.5.3). Catalysed by phosphoribosylformylglycinamidine synthase: purL (J5A55_07145).
Step 5: 2-(Formamido)-N1-(5'-phosphoribosyl)acetamidine <=> Aminoimidazole ribotide. ATP + 2-(Formamido)-N1-(5'-phosphoribosyl)acetamidine <=> ADP + Orthophosphate + Aminoimidazole ribotide (R04208, EC 6.3.3.1). Catalysed by phosphoribosylformylglycinamidine cyclo-ligase: J5A55_03435.
Step 6: Aminoimidazole ribotide <=> 5-Carboxyamino-1-(5-phospho-D-ribosyl)imidazole. Reaction R07404. No gene is listed for this step.
Step 7: 5-Carboxyamino-1-(5-phospho-D-ribosyl)imidazole <=> 1-(5-Phospho-D-ribosyl)-5-amino-4-imidazolecarboxylate (R07405, EC 5.4.99.18). Catalysed by 5-(carboxyamino)imidazole ribonucleotide mutase: purE (J5A55_08250).
Step 8: 1-(5-Phospho-D-ribosyl)-5-amino-4-imidazolecarboxylate <=> 1-(5'-Phosphoribosyl)-5-amino-4-(N-succinocarboxamide)-imidazole. ATP + 1-(5-Phospho-D-ribosyl)-5-amino-4-imidazolecarboxylate + L-Aspartate <=> ADP + Orthophosphate + 1-(5'-Phosphoribosyl)-5-amino-4-(N-succinocarboxamide)-imidazole (R04591, EC 6.3.2.6). Catalysed by phosphoribosylaminoimidazole-succinocarboxamide synthase: J5A55_03450.
Step 9: 1-(5'-Phosphoribosyl)-5-amino-4-(N-succinocarboxamide)-imidazole <=> 1-(5'-Phosphoribosyl)-5-amino-4-imidazolecarboxamide. 1-(5'-Phosphoribosyl)-5-amino-4-(N-succinocarboxamide)-imidazole <=> Fumarate + 1-(5'-Phosphoribosyl)-5-amino-4-imidazolecarboxamide (R04559, EC 4.3.2.2). Catalysed by adenylosuccinate lyase: purB (J5A55_01275).
Step 10: 1-(5'-Phosphoribosyl)-5-amino-4-imidazolecarboxamide <=> 1-(5'-Phosphoribosyl)-5-formamido-4-imidazolecarboxamide. 10-Formyltetrahydrofolate + 1-(5'-Phosphoribosyl)-5-amino-4-imidazolecarboxamide <=> Tetrahydrofolate + 1-(5'-Phosphoribosyl)-5-formamido-4-imidazolecarboxamide (R04560, EC 2.1.2.3). Catalysed by phosphoribosylaminoimidazolecarboxamide formyltransferase / IMP cyclohydrolase: J5A55_06380.
Step 11: 1-(5'-Phosphoribosyl)-5-formamido-4-imidazolecarboxamide <=> IMP. IMP + H2O <=> 1-(5'-Phosphoribosyl)-5-formamido-4-imidazolecarboxamide (R01127, EC 3.5.4.10). Catalysed by phosphoribosylaminoimidazolecarboxamide formyltransferase / IMP cyclohydrolase: J5A55_06380.

This pathway is Metabolic pathways - Prevotella veroralis.
KEGG pathway pvf01100
Class: Pathway map
